A KEGG organism pathway
Organism: Rubrobacter radiotolerans (Prokaryotes > Bacteria > Actinomycetota > Rubrobacter) (part 1 of 2)
Derived from the reference map by orthology, which does not show that the pathway is active here.

## Reaction sequence 1
(1) beta-D-Glucose 6-phosphate <=> D-Glucono-1,5-lactone 6-phosphate. beta-D-Glucose 6-phosphate + NADP+ <=> D-Glucono-1,5-lactone 6-phosphate + NADPH + H+ (R02736, EC 1.1.1.363, 1.1.1.49). Catalysed by glucose-6-phosphate 1-dehydrogenase: RradSPS_0062, RradSPS_0959. Alternatively: beta-D-Glucose 6-phosphate + NAD+ <=> D-Glucono-1,5-lactone 6-phosphate + NADH + H+ (R10907, EC 1.1.1.363). Catalysed by glucose-6-phosphate 1-dehydrogenase: RradSPS_0062, RradSPS_0959.
(2) D-Glucono-1,5-lactone 6-phosphate <=> 6-Phospho-D-gluconate. D-Glucono-1,5-lactone 6-phosphate + H2O <=> 6-Phospho-D-gluconate (R02035, EC 3.1.1.31). Catalysed by 6-phosphogluconolactonase: RradSPS_0064.
(3) 6-Phospho-D-gluconate <=> D-Ribulose 5-phosphate. 6-Phospho-D-gluconate + NADP+ <=> D-Ribulose 5-phosphate + CO2 + NADPH + H+ (R01528, EC 1.1.1.44). Catalysed by 6-phosphogluconate dehydrogenase: RradSPS_0061. Alternatively: 6-Phospho-D-gluconate + NAD+ <=> D-Ribulose 5-phosphate + CO2 + NADH + H+ (R10221, EC 1.1.1.343). Catalysed by 6-phosphogluconate dehydrogenase: RradSPS_0061.
(4) D-Ribulose 5-phosphate <=> D-Xylulose 5-phosphate (R01529, EC 5.1.3.1). Catalysed by ribulose-phosphate 3-epimerase: RradSPS_1369, RradSPS_3040.
(5) From the product of step 3: D-Ribulose 5-phosphate <=> D-Ribose 5-phosphate. D-Ribose 5-phosphate <=> D-Ribulose 5-phosphate (R01056, EC 5.3.1.6). Catalysed by ribose 5-phosphate isomerase A: RradSPS_2154; ribose 5-phosphate isomerase B: RradSPS_3031.
(6) D-Ribose 5-phosphate + D-Xylulose 5-phosphate <=> Sedoheptulose 7-phosphate + D-Glyceraldehyde 3-phosphate. Sedoheptulose 7-phosphate + D-Glyceraldehyde 3-phosphate <=> D-Ribose 5-phosphate + D-Xylulose 5-phosphate (R01641, EC 2.2.1.1). Catalysed by transketolase: RradSPS_0058, RradSPS_3020.
(7) Sedoheptulose 7-phosphate + D-Glyceraldehyde 3-phosphate <=> D-Erythrose 4-phosphate + D-Fructose 6-phosphate (R08575, EC 2.2.1.2). Catalysed by transaldolase: RradSPS_0060.
(8) D-Erythrose 4-phosphate + D-Xylulose 5-phosphate <=> D-Fructose 6-phosphate + D-Glyceraldehyde 3-phosphate. D-Fructose 6-phosphate + D-Glyceraldehyde 3-phosphate <=> D-Erythrose 4-phosphate + D-Xylulose 5-phosphate (R01067, EC 2.2.1.1). Catalysed by transketolase: RradSPS_0058, RradSPS_3020.
(9) D-Fructose 6-phosphate <=> alpha-D-Glucose 6-phosphate. alpha-D-Glucose 6-phosphate <=> D-Fructose 6-phosphate (R13199, EC 5.3.1.9). Catalysed by glucose-6-phosphate isomerase: RradSPS_3022.
(10) alpha-D-Glucose 6-phosphate <=> beta-D-Glucose 6-phosphate (R02739, EC 5.3.1.9). Catalysed by glucose-6-phosphate isomerase: RradSPS_3022.

## Reaction sequence 2 (genes listed for only part of it)
(1) CO2 + D-Ribulose 1,5-bisphosphate <=> 3-Phospho-D-glycerate. Reaction R00024. No gene is listed for this step.
(2) 3-Phospho-D-glycerate <=> 3-Phospho-D-glyceroyl phosphate. ATP + 3-Phospho-D-glycerate <=> ADP + 3-Phospho-D-glyceroyl phosphate (R01512, EC 2.7.2.3). Catalysed by phosphoglycerate kinase: RradSPS_1782.
(3) 3-Phospho-D-glyceroyl phosphate <=> D-Glyceraldehyde 3-phosphate. D-Glyceraldehyde 3-phosphate + Orthophosphate + NAD+ <=> 3-Phospho-D-glyceroyl phosphate + NADH + H+ (R01061, EC 1.2.1.12). Catalysed by glyceraldehyde 3-phosphate dehydrogenase (phosphorylating): RradSPS_1783.
(4) D-Glyceraldehyde 3-phosphate <=> Glycerone phosphate (R01015, EC 5.3.1.1). Catalysed by triosephosphate isomerase (TIM): RradSPS_1781.
(5) D-Glyceraldehyde 3-phosphate + Glycerone phosphate <=> D-Fructose 1,6-bisphosphate. D-Fructose 1,6-bisphosphate <=> Glycerone phosphate + D-Glyceraldehyde 3-phosphate (R01068, EC 4.1.2.13). Catalysed by fructose-bisphosphate aldolase, class I: RradSPS_0410; fructose-bisphosphate aldolase, class II: RradSPS_1112, RradSPS_2457; fructose-bisphosphate aldolase, class I: RradSPS_3024.
(6) D-Fructose 1,6-bisphosphate <=> D-Fructose 6-phosphate. D-Fructose 1,6-bisphosphate + H2O <=> D-Fructose 6-phosphate + Orthophosphate (R00762, EC 3.1.3.11). Catalysed by fructose-1,6-bisphosphatase II: RradSPS_1598.
(7) D-Fructose 6-phosphate + D-Glyceraldehyde 3-phosphate <=> D-Erythrose 4-phosphate + D-Xylulose 5-phosphate. Reaction R01067 (RradSPS_0058, RradSPS_3020), as in step 8 of reaction sequence 1.
(8) D-Erythrose 4-phosphate + Glycerone phosphate <=> Sedoheptulose 1,7-bisphosphate. Sedoheptulose 1,7-bisphosphate <=> Glycerone phosphate + D-Erythrose 4-phosphate (R01829, EC 4.1.2.13). Catalysed by fructose-bisphosphate aldolase, class I: RradSPS_0410; fructose-bisphosphate aldolase, class II: RradSPS_1112, RradSPS_2457; fructose-bisphosphate aldolase, class I: RradSPS_3024.
(9) From the product of step 7: D-Erythrose 4-phosphate + D-Fructose 6-phosphate <=> Sedoheptulose 7-phosphate + D-Glyceraldehyde 3-phosphate. Reaction R08575 (RradSPS_0060), as in step 7 of reaction sequence 1.
(10) From the product of step 8: Sedoheptulose 1,7-bisphosphate <=> Sedoheptulose 7-phosphate. Reaction R01845. No gene is listed for this step.
(11) Sedoheptulose 7-phosphate + D-Glyceraldehyde 3-phosphate <=> D-Ribose 5-phosphate + D-Xylulose 5-phosphate. Reaction R01641 (RradSPS_0058, RradSPS_3020), as in step 6 of reaction sequence 1.
(12) D-Ribose 5-phosphate <=> D-Ribulose 5-phosphate. Reaction R01056 (RradSPS_2154, RradSPS_3031), as in step 5 of reaction sequence 1.
(13) From the product of step 11: D-Xylulose 5-phosphate <=> D-Ribulose 5-phosphate. Reaction R01529 (RradSPS_1369, RradSPS_3040), as in step 4 of reaction sequence 1.
(14) D-Ribulose 5-phosphate <=> D-Ribulose 1,5-bisphosphate. Reaction R01523. No gene is listed for this step.

## Reaction sequence 3 (genes listed for only part of it)
(1) Acetyl-CoA <=> Pyruvate. Reaction R01196 or R10866. No gene is listed for this step.
(2) Pyruvate <=> Phosphoenolpyruvate. ATP + Pyruvate + Orthophosphate <=> AMP + Phosphoenolpyruvate + Diphosphate (R00206, EC 2.7.9.1). Catalysed by pyruvate, orthophosphate dikinase: RradSPS_2983.
(3) Phosphoenolpyruvate <=> Oxaloacetate. Reaction R00345. No gene is listed for this step.
- Alternative to steps 2-3: Pyruvate <=> Oxaloacetate. ATP + Pyruvate + HCO3- <=> ADP + Orthophosphate + Oxaloacetate (R00344, EC 6.4.1.1). Catalysed by pyruvate carboxylase: RradSPS_2187.
(4) Oxaloacetate <=> (S)-Malate. (S)-Malate + NAD+ <=> Oxaloacetate + NADH + H+ (R00342, EC 1.1.1.37). Catalysed by malate dehydrogenase: RradSPS_1262.
(5) (S)-Malate <=> Fumarate. (S)-Malate <=> Fumarate + H2O (R01082, EC 4.2.1.2). Catalysed by fumarate hydratase subunit alpha: RradSPS_2192; fumarate hydratase subunit beta: RradSPS_2193; fumarate hydratase, class II: RradSPS_2283.
(6) Fumarate <=> Succinate. Quinone + Succinate <=> Hydroquinone + Fumarate (R02164, EC 1.3.5.1). Catalysed by succinate dehydrogenase flavoprotein subunit: RradSPS_0013; succinate dehydrogenase iron-sulfur subunit: RradSPS_0014.
(7) Succinate <=> Succinyl-CoA. ATP + Succinate + CoA <=> ADP + Orthophosphate + Succinyl-CoA (R00405, EC 6.2.1.5). Catalysed by succinyl-CoA synthetase alpha subunit: RradSPS_1251; succinyl-CoA synthetase beta subunit: RradSPS_1252.
(8) Succinyl-CoA <=> 2-Oxoglutarate. Reaction R01197. No gene is listed for this step.
(9) 2-Oxoglutarate <=> Isocitrate. Reaction R00267. No gene is listed for this step.
(10) Isocitrate <=> cis-Aconitate. Isocitrate <=> cis-Aconitate + H2O (R01900, EC 4.2.1.3). Catalysed by aconitate hydratase: RradSPS_2228.
(11) cis-Aconitate <=> Citrate. Citrate <=> cis-Aconitate + H2O (R01325, EC 4.2.1.3). Catalysed by aconitate hydratase: RradSPS_2228.
(12) Citrate <=> (3S)-Citryl-CoA. Reaction R01322. No gene is listed for this step.
(13) (3S)-Citryl-CoA <=> Oxaloacetate + Acetyl-CoA. Reaction R00354. No gene is listed for this step.

## Reaction sequence 4
(1) 5-Amino-6-(1-D-ribitylamino)uracil <=> 5-Amino-5-(4-hydroxybenzyl)-6-(D-ribitylimino)-5,6-dihydrouracil. 5-Amino-6-(1-D-ribitylamino)uracil + L-Tyrosine + S-Adenosyl-L-methionine <=> 5-Amino-5-(4-hydroxybenzyl)-6-(D-ribitylimino)-5,6-dihydrouracil + Iminoglycine + L-Methionine + 5'-Deoxyadenosine (R12161, EC 2.5.1.147). Catalysed by FO synthase: RradSPS_0884.
(2) 5-Amino-5-(4-hydroxybenzyl)-6-(D-ribitylimino)-5,6-dihydrouracil <=> 7,8-Didemethyl-8-hydroxy-5-deazariboflavin. 5-Amino-5-(4-hydroxybenzyl)-6-(D-ribitylimino)-5,6-dihydrouracil + S-Adenosyl-L-methionine <=> 7,8-Didemethyl-8-hydroxy-5-deazariboflavin + Ammonia + L-Methionine + 5'-Deoxyadenosine (R12162, EC 4.3.1.32). Catalysed by FO synthase: RradSPS_0884.
(3) New starting compound: (2S)-2-Phospholactate <=> (2S)-Lactyl-2-diphospho-5'-guanosine. (2S)-2-Phospholactate + GTP <=> (2S)-Lactyl-2-diphospho-5'-guanosine + Diphosphate (R09397, EC 2.7.7.68). Catalysed by 2-phospho-L-lactate/phosphoenolpyruvate guanylyltransferase: RradSPS_0869.
(4) (2S)-Lactyl-2-diphospho-5'-guanosine + 7,8-Didemethyl-8-hydroxy-5-deazariboflavin <=> Coenzyme F420-0. 7,8-Didemethyl-8-hydroxy-5-deazariboflavin + (2S)-Lactyl-2-diphospho-5'-guanosine <=> Coenzyme F420-0 + GMP (R09398, EC 2.7.8.28). Catalysed by LPPG:FO 2-phospho-L-lactate transferase: RradSPS_0868.
(5) Coenzyme F420-0 <=> Coenzyme F420-1. Coenzyme F420-0 + GTP + L-Glutamate <=> Coenzyme F420-1 + GDP + Orthophosphate (R09399, EC 6.3.2.31). Catalysed by coenzyme F420-0:L-glutamate ligase / coenzyme F420-1:gamma-L-glutamate ligase: RradSPS_0871.
(6) Coenzyme F420-1 <=> Coenzyme F420. Coenzyme F420-1 + GTP + L-Glutamate <=> Coenzyme F420 + GDP + Orthophosphate (R09400, EC 6.3.2.34). Catalysed by coenzyme F420-0:L-glutamate ligase / coenzyme F420-1:gamma-L-glutamate ligase: RradSPS_0871.

## Reaction sequence 5 (genes listed for only part of it)
(1) Sulfate <=> Adenylyl sulfate. ATP + Sulfate <=> Diphosphate + Adenylyl sulfate (R00529, EC 2.7.7.4). Catalysed by sulfate adenylyltransferase: RradSPS_0877.
(2) Adenylyl sulfate <=> 3'-Phosphoadenylyl sulfate. ATP + Adenylyl sulfate <=> ADP + 3'-Phosphoadenylyl sulfate (R00509, EC 2.7.1.25). Catalysed by adenylylsulfate kinase: RradSPS_0878.
(3) 3'-Phosphoadenylyl sulfate <=> Sulfite. Thioredoxin + 3'-Phosphoadenylyl sulfate <=> Thioredoxin disulfide + Sulfite + Adenosine 3',5'-bisphosphate (R02021, EC 1.8.4.8). Catalysed by phosphoadenosine phosphosulfate reductase: RradSPS_0873.
(4) Sulfite <=> Hydrogen sulfide. Reaction R00858 or R00859. No gene is listed for this step.

## Reaction sequence 6
(1) Nitrate <=> Nitrite. Nitrite + Acceptor + H2O <=> Nitrate + Reduced acceptor (R00798, EC 1.7.99.-). Catalysed by nitrate reductase / nitrite oxidoreductase, alpha subunit: RradSPS_0573; nitrate reductase / nitrite oxidoreductase, beta subunit: RradSPS_0574; nitrate reductase gamma subunit: RradSPS_0576.
(2) Nitrite <=> Ammonia. Ammonia + 2 H2O + 6 Oxidized ferredoxin <=> Nitrite + 6 Reduced ferredoxin + 6 H+ (R00790, EC 1.7.7.1). Catalysed by ferredoxin-nitrite reductase: RradSPS_0874.

## Reaction sequence 7 (genes listed for only part of it)
(1) Catechol <=> cis,cis-Muconate. Catechol + Oxygen <=> cis,cis-Muconate (R00817, EC 1.13.11.1). Catalysed by catechol 1,2-dioxygenase: RradSPS_1709.
(2) cis,cis-Muconate <=> (S)-5-Oxo-2,5-dihydrofuran-2-acetate. Reaction R06989. No gene is listed for this step.
(3) (S)-5-Oxo-2,5-dihydrofuran-2-acetate <=> 2-Oxo-2,3-dihydrofuran-5-acetate. Reaction R06990. No gene is listed for this step.
(4) 2-Oxo-2,3-dihydrofuran-5-acetate <=> 3-Oxoadipate. 2-Oxo-2,3-dihydrofuran-5-acetate + H2O <=> 3-Oxoadipate (R02991, EC 3.1.1.24). Catalysed by 3-oxoadipate enol-lactonase: RradSPS_0955.

## Further reactions
- Acetyl-CoA <=> Malonyl-CoA. ATP + Acetyl-CoA + HCO3- <=> ADP + Orthophosphate + Malonyl-CoA (R00742, EC 6.4.1.2). Catalysed by acetyl-CoA carboxylase, biotin carboxylase subunit: RradSPS_0038, RradSPS_0918; acetyl-CoA carboxylase carboxyl transferase subunit alpha: RradSPS_1869; acetyl-CoA carboxylase carboxyl transferase subunit beta: RradSPS_1870; acetyl-CoA carboxylase biotin carboxyl carrier protein: RradSPS_0037, RradSPS_0922; acetyl-CoA/propionyl-CoA/long-chain acyl-CoA carboxylase, biotin carboxylase, biotin carboxyl carrier protein: RradSPS_0454.
- 3-Hydroxypropionyl-CoA <=> Propenoyl-CoA. 3-Hydroxypropionyl-CoA <=> Propenoyl-CoA + H2O (R03045, EC 4.2.1.17). Catalysed by enoyl-CoA hydratase: RradSPS_2106.
- Propanoyl-CoA <=> (S)-Methylmalonyl-CoA. ATP + Propanoyl-CoA + HCO3- <=> ADP + Orthophosphate + (S)-Methylmalonyl-CoA (R01859, EC 6.4.1.3). Catalysed by propionyl-CoA carboxylase beta subunit: RradSPS_0448; acetyl-CoA/propionyl-CoA/long-chain acyl-CoA carboxylase, biotin carboxylase, biotin carboxyl carrier protein: RradSPS_0454.
- (S)-Methylmalonyl-CoA <=> (R)-Methylmalonyl-CoA. (R)-Methylmalonyl-CoA <=> (S)-Methylmalonyl-CoA (R02765, EC 5.1.99.1). Catalysed by methylmalonyl-CoA/ethylmalonyl-CoA epimerase: RradSPS_1257.
- (R)-Methylmalonyl-CoA <=> Succinyl-CoA (R00833, EC 5.4.99.2). Catalysed by methylmalonyl-CoA mutase, N-terminal domain: RradSPS_0427, RradSPS_1258; methylmalonyl-CoA mutase, C-terminal domain: RradSPS_2060.
- Crotonoyl-CoA <=> (S)-3-Hydroxybutanoyl-CoA. (S)-3-Hydroxybutanoyl-CoA <=> Crotonoyl-CoA + H2O (R03026, EC 4.2.1.17). Catalysed by enoyl-CoA hydratase: RradSPS_2106.
- (S)-3-Hydroxybutanoyl-CoA <=> Acetoacetyl-CoA. (S)-3-Hydroxybutanoyl-CoA + NAD+ <=> Acetoacetyl-CoA + NADH + H+ (R01975, EC 1.1.1.35). Catalysed by 3-hydroxyacyl-CoA dehydrogenase: RradSPS_1839.
- Acetoacetyl-CoA <=> Acetyl-CoA. 2 Acetyl-CoA <=> CoA + Acetoacetyl-CoA (R00238, EC 2.3.1.16, 2.3.1.9). Catalysed by acetyl-CoA C-acetyltransferase: RradSPS_0424, RradSPS_0604; acetyl-CoA acyltransferase: RradSPS_1838, RradSPS_2105.
- Catechol <=> 2-Hydroxymuconate semialdehyde. Catechol + Oxygen <=> 2-Hydroxymuconate semialdehyde (R00816, EC 1.13.11.2). Catalysed by catechol 2,3-dioxygenase: RradSPS_0598.
- 4-Methylcatechol <=> 2-Hydroxy-5-methyl-cis,cis-muconic semialdehyde. 4-Methylcatechol + Oxygen <=> 2-Hydroxy-5-methyl-cis,cis-muconic semialdehyde (R05295, EC 1.13.11.2). Catalysed by catechol 2,3-dioxygenase: RradSPS_0598.
- Acetoacetyl-CoA <=> (R)-3-Hydroxybutanoyl-CoA. (R)-3-Hydroxybutanoyl-CoA + NADP+ <=> Acetoacetyl-CoA + NADPH + H+ (R01977, EC 1.1.1.36). Catalysed by acetoacetyl-CoA reductase: RradSPS_0600.
- (2S)-Ethylmalonyl-CoA <=> (2R)-Ethylmalonyl-CoA (R09979, EC 5.1.99.1). Catalysed by methylmalonyl-CoA/ethylmalonyl-CoA epimerase: RradSPS_1257.
- Oxaloacetate + Acetyl-CoA <=> Citrate. Citrate + CoA <=> Acetyl-CoA + H2O + Oxaloacetate (R00351, EC 2.3.3.1). Catalysed by citrate synthase: RradSPS_1617.
- 2-Oxoglutarate <=> L-Glutamate. L-Glutamate + NADP+ + H2O <=> 2-Oxoglutarate + Ammonia + NADPH + H+ (R00248, EC 1.4.1.13). Catalysed by glutamate synthase (NADPH) small chain: RradSPS_2555.
- 5-Aminopentanoate <=> 5-Oxopentanoate. 5-Aminopentanoate + 2-Oxoglutarate <=> 5-Oxopentanoate + L-Glutamate (R02274, EC 2.6.1.48). Catalysed by 4-aminobutyrate aminotransferase / (S)-3-amino-2-methylpropionate transaminase / 5-aminovalerate transaminase: RradSPS_0350.
- 5-Oxopentanoate <=> Glutarate. 5-Oxopentanoate + NAD+ + H2O <=> Glutarate + NADH + H+ (R02401, EC 1.2.1.20). Catalysed by succinate-semialdehyde dehydrogenase / glutarate-semialdehyde dehydrogenase: RradSPS_1663, RradSPS_2374, RradSPS_2732, RradSPS_3101.
- Glutaryl-CoA <=> Crotonoyl-CoA. Glutaryl-CoA + Electron-transferring flavoprotein <=> Crotonoyl-CoA + Reduced electron-transferring flavoprotein + CO2 (R02488, EC 1.3.8.6). Catalysed by glutaryl-CoA dehydrogenase: RradSPS_1659, RradSPS_1843, RradSPS_2089.
- Glycine <=> L-Serine. 5,10-Methylenetetrahydrofolate + Glycine + H2O <=> Tetrahydrofolate + L-Serine (R00945, EC 2.1.2.1). Catalysed by glycine hydroxymethyltransferase: RradSPS_1590.
- Hydroxypyruvate <=> D-Glycerate. D-Glycerate + NAD+ <=> Hydroxypyruvate + NADH + H+ (R01388, EC 1.1.1.26). Catalysed by glyoxylate reductase: RradSPS_2227.
- D-Glycerate <=> 2-Phospho-D-glycerate. D-Glycerate + ATP <=> 2-Phospho-D-glycerate + ADP (R08572, EC 2.7.1.165). Catalysed by glycerate 2-kinase: RradSPS_2590; glycerate 2-kinase: RradSPS_2264.
- 2-Phospho-D-glycerate <=> Phosphoenolpyruvate. 2-Phospho-D-glycerate <=> Phosphoenolpyruvate + H2O (R00658, EC 4.2.1.11). Catalysed by enolase 1/2/3: RradSPS_0799.
- trans-Cinnamate <=> cis-3-(3-Carboxyethenyl)-3,5-cyclohexadiene-1,2-diol. trans-Cinnamate + Oxygen + NADH + H+ <=> cis-3-(3-Carboxyethenyl)-3,5-cyclohexadiene-1,2-diol + NAD+ (R06783, EC 1.14.12.19). Catalysed by 3-phenylpropionate/trans-cinnamate dioxygenase ferredoxin component: RradSPS_2725.
- 4-Methylbenzyl alcohol <=> p-Tolualdehyde. 4-Methylbenzyl alcohol + NAD+ <=> p-Tolualdehyde + NADH + H+ (R05282, EC 1.1.1.90). Catalysed by aryl-alcohol dehydrogenase: RradSPS_2979.
- 2-Methylbenzyl alcohol <=> 2-Methylbenzaldehyde. 2-Methylbenzyl alcohol + NAD+ <=> 2-Methylbenzaldehyde + NADH + H+ (R05348, EC 1.1.1.90). Catalysed by aryl-alcohol dehydrogenase: RradSPS_2979.
- 3-Methylbenzyl alcohol <=> 3-Methylbenzaldehyde. 3-Methylbenzyl alcohol + NAD+ <=> 3-Methylbenzaldehyde + NADH + H+ (R05347, EC 1.1.1.90). Catalysed by aryl-alcohol dehydrogenase: RradSPS_2979.
- Phenylacetyl-CoA <=> 2-(1,2-Epoxy-1,2-dihydrophenyl)acetyl-CoA. Phenylacetyl-CoA + Oxygen + NADPH + H+ <=> 2-(1,2-Epoxy-1,2-dihydrophenyl)acetyl-CoA + H2O + NADP+ (R09838, EC 1.14.13.149). Catalysed by ring-1,2-phenylacetyl-CoA epoxidase subunit PaaA: RradSPS_1670.
- 2-(1,2-Epoxy-1,2-dihydrophenyl)acetyl-CoA <=> 2-Oxepin-2(3H)-ylideneacetyl-CoA (R09837, EC 5.3.3.18). Catalysed by 2-(1,2-epoxy-1,2-dihydrophenyl)acetyl-CoA isomerase: RradSPS_0621.
- 3-Oxo-5,6-dehydrosuberyl-CoA <=> 5-Carboxy-2-pentenoyl-CoA. 3-Oxo-5,6-dehydrosuberyl-CoA + CoA <=> 5-Carboxy-2-pentenoyl-CoA + Acetyl-CoA (R09839, EC 2.3.1.223). Catalysed by 2-(1,2-epoxy-1,2-dihydrophenyl)acetyl-CoA isomerase: RradSPS_0621.
- 5-Carboxy-2-pentenoyl-CoA <=> (3S)-3-Hydroxyadipyl-CoA. 5-Carboxy-2-pentenoyl-CoA + H2O <=> (3S)-3-Hydroxyadipyl-CoA (R06942, EC 4.2.1.17). Catalysed by enoyl-CoA hydratase: RradSPS_2106.
- (3S)-3-Hydroxyadipyl-CoA <=> 3-Oxoadipyl-CoA. (3S)-3-Hydroxyadipyl-CoA + NAD+ <=> 3-Oxoadipyl-CoA + NADH + H+ (R06941, EC 1.1.1.157). Catalysed by 3-hydroxybutyryl-CoA dehydrogenase: RradSPS_2556.
- 3-Oxoadipyl-CoA <=> Succinyl-CoA. Succinyl-CoA + Acetyl-CoA <=> CoA + 3-Oxoadipyl-CoA (R00829, EC 2.3.1.16). Catalysed by acetyl-CoA acyltransferase: RradSPS_1838, RradSPS_2105.
- Acetate <=> Acetyl-CoA. ATP + Acetate + CoA <=> AMP + Diphosphate + Acetyl-CoA (R00235, EC 6.2.1.1). Catalysed by acetyl-CoA synthetase: RradSPS_0746.
- Formate + Tetrahydrofolate <=> 10-Formyltetrahydrofolate. Tetrahydrofolate + Formate + ATP <=> ADP + Orthophosphate + 10-Formyltetrahydrofolate (R00943, EC 6.3.4.3). Catalysed by formate--tetrahydrofolate ligase: RradSPS_0631.
- 10-Formyltetrahydrofolate <=> 5,10-Methenyltetrahydrofolate. 5,10-Methenyltetrahydrofolate + H2O <=> 10-Formyltetrahydrofolate + H+ (R01655, EC 3.5.4.9). Catalysed by methylenetetrahydrofolate dehydrogenase (NADP+) / methenyltetrahydrofolate cyclohydrolase: RradSPS_0716.
- 5,10-Methenyltetrahydrofolate <=> 5,10-Methylenetetrahydrofolate. 5,10-Methylenetetrahydrofolate + NADP+ <=> 5,10-Methenyltetrahydrofolate + NADPH (R01220, EC 1.5.1.5). Catalysed by methylenetetrahydrofolate dehydrogenase (NADP+) / methenyltetrahydrofolate cyclohydrolase: RradSPS_0716.
- 5,10-Methylenetetrahydrofolate <=> 5-Methyltetrahydrofolate. 5-Methyltetrahydrofolate + NAD+ <=> 5,10-Methylenetetrahydrofolate + NADH + H+ (R07168, EC 1.5.1.54). Catalysed by methylenetetrahydrofolate reductase (NADH): RradSPS_0630; methionine synthase / methylenetetrahydrofolate reductase (NADH): RradSPS_0730.
- Maleamate <=> Maleic acid. Maleic acid + Ammonia <=> Maleamate + H2O (R03540, EC 3.5.1.107). Catalysed by maleamate amidohydrolase: RradSPS_1618.
- (2R)-O-Phospho-3-sulfolactate <=> (2R)-3-Sulfolactate. (2R)-O-Phospho-3-sulfolactate + H2O <=> (2R)-3-Sulfolactate + Orthophosphate (R05789, EC 3.1.3.71). Catalysed by 2-phosphosulfolactate phosphatase: RradSPS_0487, RradSPS_0623.
- (2R)-3-Sulfolactate <=> 3-Sulfopyruvate. (2R)-3-Sulfolactate + NAD+ <=> 3-Sulfopyruvate + NADH + H+ (R07136, EC 1.1.1.37). Catalysed by malate dehydrogenase: RradSPS_1262.
- L-Aspartate <=> 4-Phospho-L-aspartate. ATP + L-Aspartate <=> ADP + 4-Phospho-L-aspartate (R00480, EC 2.7.2.4). Catalysed by aspartate kinase: RradSPS_1048, RradSPS_2655.
- 4-Phospho-L-aspartate <=> L-Aspartate 4-semialdehyde. L-Aspartate 4-semialdehyde + Orthophosphate + NADP+ <=> 4-Phospho-L-aspartate + NADPH + H+ (R02291, EC 1.2.1.11). Catalysed by aspartate-semialdehyde dehydrogenase: RradSPS_1050.
- 2-Hydroxycyclohexane-1-carbonyl-CoA <=> 2-Oxocyclohexane-1-carbonyl-CoA. 2-Hydroxycyclohexane-1-carbonyl-CoA + NAD+ <=> 2-Oxocyclohexane-1-carbonyl-CoA + NADH + H+ (R05582, EC 1.1.1.-). Catalysed by 2-hydroxycyclohexanecarboxyl-CoA dehydrogenase: RradSPS_2824, RradSPS_2825.
- 3-Oxopropanoate <=> Acetyl-CoA. 3-Oxopropanoate + CoA + NAD+ <=> Acetyl-CoA + CO2 + NADH + H+ (R00705, EC 1.2.1.18, 1.2.1.27). Catalysed by malonate-semialdehyde dehydrogenase (acetylating) / methylmalonate-semialdehyde dehydrogenase: RradSPS_2819, RradSPS_3043.
- 3-Oxopropanoate <=> Acetyl-CoA. 3-Oxopropanoate + CoA + NADP+ <=> Acetyl-CoA + CO2 + NADPH + H+ (R00706, EC 1.2.1.18). Catalysed by malonate-semialdehyde dehydrogenase (acetylating) / methylmalonate-semialdehyde dehydrogenase: RradSPS_2819, RradSPS_3043.
- D-Fructose 6-phosphate <=> D-Fructose 1,6-bisphosphate. ATP + D-Fructose 6-phosphate <=> ADP + D-Fructose 1,6-bisphosphate (R00756, EC 2.7.1.11). Catalysed by 6-phosphofructokinase 1: RradSPS_1632; ATP-dependent phosphofructokinase / diphosphate-dependent phosphofructokinase: RradSPS_1865.
- Oxaloacetate <=> Phosphoenolpyruvate. ATP + Oxaloacetate <=> ADP + Phosphoenolpyruvate + CO2 (R00341, EC 4.1.1.49). Catalysed by phosphoenolpyruvate carboxykinase (ATP): RradSPS_2185.
- Benzyl alcohol <=> Benzaldehyde. Benzyl alcohol + NAD+ <=> Benzaldehyde + NADH + H+ (R01763, EC 1.1.1.90). Catalysed by aryl-alcohol dehydrogenase: RradSPS_2979.
- Nitrate <=> Nitrite. Nitrate + Hydroquinone <=> Nitrite + Quinone + H2O (R09497, EC 1.7.5.1). Catalysed by nitrate reductase / nitrite oxidoreductase, alpha subunit: RradSPS_0573; nitrate reductase / nitrite oxidoreductase, beta subunit: RradSPS_0574; nitrate reductase gamma subunit: RradSPS_0576.
- (Z)-But-2-ene-1,2,3-tricarboxylate <=> (2S,3R)-3-Hydroxybutane-1,2,3-tricarboxylate. (2S,3R)-3-Hydroxybutane-1,2,3-tricarboxylate <=> (Z)-But-2-ene-1,2,3-tricarboxylate + H2O (R04425, EC 4.2.1.99). Catalysed by aconitate hydratase A / 2-methylisocitrate dehydratase: RradSPS_2228.
- Glycolate <=> Glyoxylate. Glycolate + Oxygen <=> Glyoxylate + Hydrogen peroxide (R00475, EC 1.1.3.15). Catalysed by glycolate dehydrogenase FAD-linked subunit: RradSPS_2263; glycolate dehydrogenase FAD-binding subunit: RradSPS_2262; glycolate dehydrogenase iron-sulfur subunit: RradSPS_2261.
- Glycolate <=> Glyoxylate. Glycolate + Acceptor <=> Glyoxylate + Reduced acceptor (R00476, EC 1.1.99.14). Catalysed by glycolate dehydrogenase FAD-linked subunit: RradSPS_2263; glycolate dehydrogenase FAD-binding subunit: RradSPS_2262; glycolate dehydrogenase iron-sulfur subunit: RradSPS_2261.
- Glycolate <=> Glyoxylate. Glycolate + NAD+ <=> Glyoxylate + NADH + H+ (R00717, EC 1.1.1.26). Catalysed by glyoxylate reductase: RradSPS_2227.
- (S)-Malate <=> Glyoxylate. (S)-Malate + CoA <=> Acetyl-CoA + H2O + Glyoxylate (R00472, EC 2.3.3.9). Catalysed by malate synthase: RradSPS_1855.
- Pyruvate <=> Phosphoenolpyruvate. ATP + Pyruvate <=> ADP + Phosphoenolpyruvate (R00200, EC 2.7.1.40). Catalysed by pyruvate kinase: RradSPS_0800.
- Phosphoenolpyruvate <=> Enolpyruvoyl-2-diphospho-5'-guanosine. Phosphoenolpyruvate + GTP <=> Enolpyruvoyl-2-diphospho-5'-guanosine + Diphosphate (R12646, EC 2.7.7.105). Catalysed by 2-phospho-L-lactate/phosphoenolpyruvate guanylyltransferase: RradSPS_0869.
- Enolpyruvoyl-2-diphospho-5'-guanosine + 7,8-Didemethyl-8-hydroxy-5-deazariboflavin <=> Dehydro coenzyme F420-0. Enolpyruvoyl-2-diphospho-5'-guanosine + 7,8-Didemethyl-8-hydroxy-5-deazariboflavin <=> GMP + Dehydro coenzyme F420-0 (R12648, EC 2.7.8.28). Catalysed by LPPG:FO 2-phospho-L-lactate transferase: RradSPS_0868.
- Pyruvate <=> Acetyl-CoA. Pyruvate + CoA + NAD+ <=> Acetyl-CoA + CO2 + NADH + H+ (R00209, EC 1.2.1.104). Catalysed by pyruvate dehydrogenase E1 component subunit alpha: RradSPS_0481; pyruvate dehydrogenase E1 component subunit beta: RradSPS_0482; dihydrolipoyl dehydrogenase: RradSPS_0395; pyruvate dehydrogenase E2 component (dihydrolipoyllysine-residue acetyltransferase): RradSPS_0483, RradSPS_0579, RradSPS_1649, RradSPS_2476.
- Succinate semialdehyde <=> Succinate. Succinate semialdehyde + NAD+ + H2O <=> Succinate + NADH + H+ (R00713, EC 1.2.1.16). Catalysed by succinate-semialdehyde dehydrogenase / glutarate-semialdehyde dehydrogenase: RradSPS_1663, RradSPS_2374, RradSPS_2732, RradSPS_3101.
- Succinate semialdehyde <=> Succinate. Succinate semialdehyde + NADP+ + H2O <=> Succinate + NADPH + H+ (R00714, EC 1.2.1.16, 1.2.1.79). Catalysed by succinate-semialdehyde dehydrogenase / glutarate-semialdehyde dehydrogenase: RradSPS_1663, RradSPS_2374, RradSPS_2732, RradSPS_3101.
- (S)-3-Hydroxybutanoyl-CoA <=> Acetoacetyl-CoA. (S)-3-Hydroxybutanoyl-CoA + NADP+ <=> Acetoacetyl-CoA + NADPH + H+ (R01976, EC 1.1.1.157). Catalysed by 3-hydroxybutyryl-CoA dehydrogenase: RradSPS_2556.
- 4-Methylcatechol <=> 3-Methyl-cis,cis-hexadienedioate. 4-Methylcatechol + Oxygen <=> 3-Methyl-cis,cis-hexadienedioate (R05299, EC 1.13.11.1). Catalysed by catechol 1,2-dioxygenase: RradSPS_1709.

Name of this pathway: Microbial metabolism in diverse environments - Rubrobacter radiotolerans
KEGG pathway rrd01120
Class: Pathway map
